# Galactose metabolism - Sulfurospirillum diekertiae JPD-1
KEGG pathway sulj00052
Organism: Sulfurospirillum diekertiae JPD-1 (Prokaryotes > Bacteria > Campylobacterota > Sulfurospirillum)
Derived from the reference map by orthology, which does not show that the pathway is active here.
Class: Metabolism > Carbohydrate metabolism

Reactions
* D-Glucose 1-phosphate <=> UDP-glucose. UTP + D-Glucose 1-phosphate <=> Diphosphate + UDP-glucose (R00289, EC 2.7.7.9). Catalysed by UTP--glucose-1-phosphate uridylyltransferase: SJPD1_0077.
* D-Glucose 1-phosphate <=> alpha-D-Glucose 6-phosphate (R00959, EC 5.4.2.2). Catalysed by phosphomannomutase / phosphoglucomutase: SJPD1_2241.
